Unassigned in Escherichia coli 97 0003
Subsystem of AGORA2 Escherichia coli 97 0003, a genome-scale metabolic model of Escherichia coli 97 0003, version 2.01. It holds 5 reactions and 8 genes.

1. Propanoate:CoA ligase (AMP-forming) irreversible (r0318i)
   ATP + H+ + Propionate => Propinol adenylate + Diphosphate  (cytosol)
   Genes: WP_000078217.1 or EC970003_RS00985

2. Propinol Adenylate:Coa Ligase (AMP-Forming) Ec:6.2.1.17 Ec:6.2.1.1 (r0220)
   Propinol adenylate + CoA <=> AMP + H+ + Propanoyl-CoA  (cytosol)
   Genes: WP_000078217.1 or EC970003_RS00985
   MetaNetX MNXR5630

3. ATP:(R)-Glycerate 3-Phosphotransferase Ec:2.7.1.31 (r0339)
   ATP + D-glycerate => 3-Phospho-D-glycerate + ADP + H+  (cytosol)
   Genes: (WP_001301934.1 or WP_000706350.1 or EC970003_RS20120) or (EC970003_RS09125 or EC970003_RS13530)
   MetaNetX MNXR2756

4. Isocitrate:NADP+ Oxidoreductase (Decarboxylating) Ec:1.1.1.42 (r0422)
   Isocitrate + NADP+ <=> oxalatosuccinate(3-) + H+ + NADPH  (cytosol)
   Genes: EC970003_RS16010
   KEGG R01899; MetaNetX MNXR105340

5. Oxalosuccinate:NADP+ Oxidoreductase (Decarboxylating) Ec:1.1.1.42 (r0082)
   oxalatosuccinate(3-) + H+ => 2-Oxoglutarate + CO2  (cytosol)
   Genes: EC970003_RS16010
   KEGG R00268; MetaNetX MNXR105305